Thiamine metabolism in an organism or community that the file does not name
Subsystem of Balneolota (hariszaf/metabolic_toy_model), a genome-scale metabolic model of an organism or community that the file does not name. It holds 8 reactions and 7 genes.
The model file names no subsystems; reactions are grouped by the subsystem or pathway that their identifiers have in BiGG, VMH, KEGG or MetaCyc, so a group may be only a fragment of its pathway.

1. Thiamin hydrolase, EC 3.5.99.2
   H2O + Thiamin → H+ + Toxopyrimidine + 4-Methyl-5--2-hydroxyethyl-thiazole  (cytosol)
   Genes: ENSB:Wt0fJ_in7tb5UL7

2. ATP:4-amino-5-hydroxymethyl-2-methylpyrimidine 5-phosphotransferase, EC 2.7.1.49
   ATP + Toxopyrimidine → ADP + H+ + 4-Amino-5-phosphomethyl-2-methylpyrimidine  (cytosol)
   Genes: ENSB:HKrodpW0p3x3TmB

3. ATP:4-amino-2-methyl-5-phosphomethylpyrimidine phosphotransferase, EC 2.7.4.7
   ATP + H+ + 4-Amino-5-phosphomethyl-2-methylpyrimidine → ADP + 4-Amino-2-methyl-5-diphosphomethylpyrimidine  (cytosol)
   Genes: ENSB:HKrodpW0p3x3TmB

4. 2-methyl-4-amino-5-hydroxymethylpyrimidine-diphosphate:4-methyl-5-(2-phosphoethyl)-thiazole 2-methyl-4-aminopyridine-5-methenyltransferase, EC 2.5.1.3
   4-Methyl-5--2-phosphoethyl-thiazole + 4-Amino-2-methyl-5-diphosphomethylpyrimidine → PPi + Thiamine phosphate  (cytosol)
   Genes: ENSB:jZ-UdsWUTJPkolV

5. ATP:thiamin-phosphate phosphotransferase, EC 2.7.4.16
   ATP + H+ + Thiamine phosphate → ADP + TPP  (cytosol)
   Genes: ENSB:deKlBtoCS3hM2vz or ENSB:qSvCXBfkFUK8aJd

6. thiamine-phosphate diphosphorylase, EC 2.5.1.3
   2 H+ + 4-Amino-2-methyl-5-diphosphomethylpyrimidine + 2-(2-Carboxy-4-methylthiazol-5-yl)ethyl phosphate → CO2 + PPi + Thiamine phosphate  (cytosol)
   Genes: ENSB:jZ-UdsWUTJPkolV

7. 1-Deoxy-D-xylulose-5-phosphate pyruvate-lyase (carboxylating), EC 2.2.1.7
   Pyruvate + H+ + Glyceraldehyde3-phosphate → CO2 + 1-deoxy-D-xylulose5-phosphate  (cytosol)
   Genes: ENSB:avOjA_1XWRWX4zB

8. glycine oxidase, EC 1.4.3.19
   O2 + Glycine → H2O2 + Iminoglycine  (cytosol)
   Genes: ENSB:bv1LKgsz-pRqAGL

Genes: ENSB:jZ-UdsWUTJPkolV, ENSB:HKrodpW0p3x3TmB, ENSB:Wt0fJ_in7tb5UL7, ENSB:avOjA_1XWRWX4zB, ENSB:deKlBtoCS3hM2vz, ENSB:qSvCXBfkFUK8aJd, ENSB:bv1LKgsz-pRqAGL